Path2Models BMID000000142601: Carbon fixation pathways in prokaryotes
Organism: Burkholderia pseudomallei BPC006
28 reactions and 70 genes.
The model assigns no subsystems; reactions are grouped by the KEGG pathway of their KEGG reaction, so a group may be only a fragment of its pathway. Arrows are two-way because the pipeline did not curate directions.

- ADP + phosphate + succinyl-CoA(5-) <-> CoA + succinate(2-) + ATP in the intracellular. Succinate:CoA ligase (ADP-forming) (EC 6.2.1.4, 6.2.1.5), encoded by BPC006_I0805 or BPC006_I0806.
- H(+) + succinate(2-) + FAD <-> H(+) + FADH2 + fumarate(2-) in the intracellular. Succinate:(acceptor) oxidoreductase (EC 1.3.5.1, 1.3.99.1), encoded by BPC006_II2304 or BPC006_II2305 or BPC006_II2306 or BPC006_II2307 or BPC006_II2998.
- H2O + fumarate(2-) <-> (S)-malate in the intracellular. (S)-malate hydro-lyase (fumarate-forming) (EC 4.2.1.2), encoded by BPC006_I2925 or BPC006_II0501.
- H(+) + NADH(2-) + oxaloacetate <-> NAD(+) + (S)-malate in the intracellular. (S)-malate:NAD+ oxidoreductase (EC 1.1.1.299, 1.1.1.37, 1.1.1.38), encoded by BPC006_II2309.
- succinyl-CoA(5-) + (S)-malate <-> (S)-malyl-CoA + succinate(2-) in the intracellular. succinyl-CoA:malate CoA-transferase (EC 2.8.3.-), encoded by BPC006_I0805 or BPC006_I0806.
- H(+) + NADH(2-) + acetoacetyl-CoA(4-) <-> (S)-3-hydroxybutanoyl-CoA(4-) + NAD(+) in the intracellular. (S)-3-Hydroxybutanoyl-CoA:NAD+ oxidoreductase (EC 1.1.1.157, 1.1.1.211, 1.1.1.35), encoded by BPC006_I0072 or BPC006_I0683 or BPC006_I2376 or BPC006_II0807.
- H2O + crotonoyl-CoA(4-) <-> (S)-3-hydroxybutanoyl-CoA(4-) in the intracellular. (S)-3-Hydroxybutanoyl-CoA hydro-lyase (EC 4.2.1.-, 4.2.1.116, 4.2.1.17, 4.2.1.55), encoded by BPC006_I0072 or BPC006_I0425 or BPC006_I3625.
- H(+) + NADH(2-) + (6R)-5,10-methylenetetrahydrofolate <-> 5-methyltetrahydrofolate(2-) + NAD(+) in the intracellular. 5-methyltetrahydrofolate:NAD+ oxidoreductase (EC 1.5.1.20), encoded by BPC006_I3957.
- H2O + cis-aconitate(3-) <-> isocitrate(3-) in the intracellular. isocitrate hydro-lyase (cis-aconitate-forming) (EC 4.2.1.3), encoded by BPC006_II0277 or BPC006_II2313.
- CO(2) + 2-oxoglutarate + NADPH <-> NADP(+) + isocitrate(3-) in the intracellular. Isocitrate:NADP+ oxidoreductase (decarboxylating) (EC 1.1.1.42), encoded by BPC006_I0946.
- H(+) + 3-oxopropanoate + NADPH <-> NADP(+) + 3-hydroxypropanoate in the intracellular. 3-hydroxypropionate:NADP+ oxidoreductase (EC 1.1.1.-, 1.1.1.298), encoded by BPC006_I3281 or BPC006_II1243.
- H(+) + malonyl-CoA(5-) + NADPH <-> CoA + 3-oxopropanoate + NADP(+) in the intracellular. 3-oxopropanoate:NADP+ oxidoreductase (CoA-malonylating) (EC 1.2.1.-, 1.2.1.18, 1.2.1.75), encoded by BPC006_I4104 or BPC006_II0875 or BPC006_II1044.
- (6R)-5,10-methylenetetrahydrofolate + NADP(+) <-> (6R)-5,10-methenyltetrahydrofolate + NADPH in the intracellular. 5,10-methylenetetrahydrofolate:NADP+ oxidoreductase (EC 1.5.1.5), encoded by BPC006_I2714.
- H2O + (6R)-5,10-methenyltetrahydrofolate <-> H(+) + 10-formyltetrahydrofolate(2-) in the intracellular. 5,10-Methenyltetrahydrofolate 5-hydrolase (decyclizing) (EC 3.5.4.9, 6.3.4.3), encoded by BPC006_I2714.
- ATP + formate + (6S)-5,6,7,8-tetrahydrofolate <-> 10-formyltetrahydrofolate(2-) + ADP + phosphate in the intracellular. Formate:tetrahydrofolate ligase (ADP-forming) (EC 3.5.4.9, 6.3.4.3), encoded by BPC006_I0960 or BPC006_I1244 or BPC006_I3449.
- formate + NADP(+) <-> CO(2) + NADPH in the intracellular. formate:NADP+ oxidoreductase (EC 1.2.1.2, 1.2.1.43), encoded by BPC006_I2998 or BPC006_I2999 or BPC006_I3000 or BPC006_I3001 or BPC006_II2232 or BPC006_II2233 or BPC006_II2234 or BPC006_II2235.
- H(+) + oxaloacetate + phosphate <-> CO(2) + H2O + phosphoenolpyruvate in the intracellular. phosphate:oxaloacetate carboxy-lyase (adding phosphate;phosphoenolpyruvate-forming) (EC 4.1.1.31), encoded by BPC006_I1066 or BPC006_I1521.
- H(+) + CO(2) + reduced ferredoxin + acetyl-CoA(4-) <-> CoA + oxidized ferredoxin + pyruvate in the intracellular. pyruvate:ferredoxin 2-oxidoreductase (CoA-acetylating) (EC 1.2.7.-, 1.2.7.1), encoded by BPC006_I1824 or BPC006_I2708 or BPC006_I2709 or BPC006_I2710 or BPC006_II2296 or BPC006_II3011.
- 2 H(+) + CO(2) + 2 reduced ferredoxin + succinyl-CoA(5-) <-> CoA + 2 oxidized ferredoxin + 2-oxoglutarate in the intracellular. 2-oxoglutarate:ferredoxin oxidoreductase (decarboxylating) (EC 1.2.7.3), encoded by BPC006_I1822 or BPC006_I1823 or BPC006_I1824 or BPC006_I2708 or BPC006_II3011.
- H2O + pyruvate + ATP <-> 2 H(+) + AMP + phosphoenolpyruvate + phosphate in the intracellular. ATP:pyruvate,water phosphotransferase (EC 2.7.9.2), encoded by BPC006_I2513 or BPC006_I0831 or BPC006_II0167.
- H2O + cis-aconitate(3-) <-> citrate in the intracellular. citrate hydro-lyase (cis-aconitate-forming) (EC 4.2.1.3, 4.2.1.4), encoded by BPC006_II0277 or BPC006_II2313.
- CoA + citrate + ATP <-> acetyl-CoA(4-) + oxaloacetate + ADP + phosphate in the intracellular. acetyl-CoA:oxaloacetate C-acetyltransferase [(pro-S)-carboxymethyl-forming, ADP-phosphorylating] (EC 2.3.3.8, 4.1.3.6), encoded by BPC006_I0935 or BPC006_II2302 or BPC006_II2200 or BPC006_II2310 or BPC006_II2870.
- diphosphate(3-) + AMP + acetyl-CoA(4-) <-> CoA + acetate + ATP in the intracellular. Acetate:CoA ligase (AMP-forming) (EC 6.2.1.1), encoded by BPC006_I1586 or BPC006_II0504 or BPC006_II0874.
- acetyl phosphate(2-) + ADP <-> acetate + ATP in the intracellular. ATP:acetate phosphotransferase (EC 2.7.2.1, 2.7.2.15), encoded by BPC006_II2619.
- CoA + acetoacetyl-CoA(4-) <-> 2 acetyl-CoA(4-) in the intracellular. Acetyl-CoA:acetyl-CoA C-acetyltransferase (EC 2.3.1.16, 2.3.1.9), encoded by BPC006_I0071 or BPC006_I0403 or BPC006_I2241 or BPC006_I2247 or BPC006_I2374.
- H(+) + malonyl-CoA(5-) + ADP + phosphate <-> acetyl-CoA(4-) + ATP + bicarbonate in the intracellular. Acetyl-CoA:carbon-dioxide ligase (ADP-forming) (EC 6.4.1.2), encoded by BPC006_I2639 or BPC006_I3552 or BPC006_I3553 or BPC006_II0260 or BPC006_II2278.
- CoA + acetyl phosphate(2-) <-> acetyl-CoA(4-) + phosphate in the intracellular. acetyl-CoA:phosphate acetyltransferase (EC 2.3.1.8), encoded by BPC006_II2618.
- H2O + acryloyl-CoA(4-) <-> 3-hydroxypropanoyl-CoA(4-) in the intracellular. 3-Hydroxypropionyl-CoA hydro-lyase (EC 4.2.1.116, 4.2.1.17), encoded by BPC006_I0072 or BPC006_I0425 or BPC006_I3625.